# De Novo Triacylglycerol Biosynthesis TG(21:0/14:0/16:0) (SMP0026319, PW027194)

Organism: Homo sapiens
Category: Metabolic

## Description
A triglyceride (TG, triacylglycerol, TAG, or triacylglyceride) is an ester derived from glycerol and three fatty acids. Triglycerides are the main constituents of body fat in humans and other animals, as well as vegetable fat. They are also present in the blood to enable the bidirectional transference of adipose fat and blood glucose from the liver, and are a major component of human skin oils. (Wikipedia) De novo biosynthesis of triglycerides is also known as the phosphatidic acid pathway, and it is mainly associated with the liver and adipose tissue. All membrane-localized enzymes are coloured dark green in the image. First, dihydroxyacetone phosphate (or glycerone phosphate) from glycolysis is used by the cytosolic enzyme glycerol-3-phosphate dehydrogenase [NAD(+)] to synthesize sn-glycerol 3-phosphate. Second, the mitochondrial outer membrane enzyme glycerol-3-phosphate acyltransferase esterifies an acyl-group to the sn-1 position of sn-glycerol 3-phosphate to form 1-acyl-sn-glycerol 3-phosphate (lysophosphatidic acid or LPA). The next three steps are localized to the endoplasmic reticulum membrane. The enzyme 1-acyl-sn-glycerol-3-phosphate acyltransferase converts LPA into phosphatidic acid (1,2-diacyl-sn-glycerol 3-phosphate) by esterifying an acyl-group to the sn-2 position of the glycerol backbone. Next, magnesium-dependent phosphatidate phosphatase catalyzes the conversion of phosphatidic acid into diacylglycerol. Last, the enzyme diacylglycerol O-acyltransferase synthesizes triacylglycerol from diacylglycerol and a fatty acyl-CoA.

## Reactions and transport
1. NADH + Dihydroxyacetone phosphate + Hydrogen Ion => NAD + Glycerol 3-phosphate; catalyst: Glycerol-3-phosphate dehydrogenase [NAD(+)], cytoplasmic (GPD1)
2. Heneicosanoyl-CoA + Glycerol 3-phosphate => Coenzyme A + LPA(21:0/0:0); catalyst: Glycerol-3-phosphate acyltransferase 1, mitochondrial (GPAM)
3. LPA(21:0/0:0) + Tetradecanoyl-CoA => Coenzyme A + PA(21:0/14:0); catalyst: 1-acyl-sn-glycerol-3-phosphate acyltransferase alpha (AGPAT1)
4. Water + PA(21:0/14:0) => DG(21:0/14:0/0:0) + Phosphate; catalyst: Phosphatidate phosphatase LPIN1 (LPIN1)
5. Palmityl-CoA + DG(21:0/14:0/0:0) => Coenzyme A + TG(21:0/14:0/16:0); catalyst: Diacylglycerol O-acyltransferase 1 (DGAT1)

## Linked pathways
Glycolysis via Dihydroxyacetone phosphate

## Proteins
Glycerol-3-phosphate acyltransferase 1, mitochondrial (GPAM, Q9HCL2); Glycerol-3-phosphate dehydrogenase [NAD(+)], cytoplasmic (GPD1, P21695); 1-acyl-sn-glycerol-3-phosphate acyltransferase alpha (AGPAT1, Q99943); Diacylglycerol O-acyltransferase 1 (DGAT1, O75907); Phosphatidate phosphatase LPIN1 (LPIN1, Q14693)

## Metabolites
Coenzyme A; DG(21:0/14:0/0:0); Dihydroxyacetone phosphate; Glycerol 3-phosphate; Heneicosanoyl-CoA; Hydrogen Ion; LPA(21:0/0:0); NAD; NADH; PA(21:0/14:0); Palmityl-CoA; Phosphate; TG(21:0/14:0/16:0); Tetradecanoyl-CoA; Water

## References
PMID 18238778, PMID 21873652, PMID 16214399, PMID 8944226, PMID 24549054, PMID 7772607, PMID 14702039, PMID 17974005